S1SBMLmodel (Benjamin-Reyes-S/MitoCore-curation-workflow): Glutamate degradation/synthesis
Organism: Homo sapiens
4 reactions and 2 genes.

1. GLUDxm L-Glutamate + NAD+ + H2O --> 2-Oxoglutarate + NH3 + NADH + H+, EC 1.4.1.3
   H2O [mitochondrion] + NAD [mitochondrion] + L-Glutamate [mitochondrion] + 0.262538 prot_pool pseudometabolite for unmeasured proteins [autoPACMEN] => Ammonia [mitochondrion] + H [mitochondrion] + NADH [mitochondrion] + 2-Oxoglutarate [mitochondrion] + arm reaction metabolite for splitting of GLUDxm [sMOMENT]
   Genes: GLUD2

2. GLUDxm L-Glutamate + NAD+ + H2O --> 2-Oxoglutarate + NH3 + NADH + H+, EC 1.4.1.3
   H2O [mitochondrion] + NAD [mitochondrion] + L-Glutamate [mitochondrion] + 0.0042735 Pseudo-metabolite of protein ENSG00000148672 [sMOMENT] + 0.262385 prot_pool pseudometabolite for unmeasured proteins [autoPACMEN] => Ammonia [mitochondrion] + H [mitochondrion] + NADH [mitochondrion] + 2-Oxoglutarate [mitochondrion] + arm reaction metabolite for splitting of GLUDxm [sMOMENT]
   Genes: GLUD1

3. GLUDym L-Glutamate + NADP+ + H2O --> 2-Oxoglutarate + NH3 + NADPH + H+, EC 1.4.1.3
   H2O [mitochondrion] + NADP [mitochondrion] + L-Glutamate [mitochondrion] + 1.31269 prot_pool pseudometabolite for unmeasured proteins [autoPACMEN] => Ammonia [mitochondrion] + H [mitochondrion] + NADPH [mitochondrion] + 2-Oxoglutarate [mitochondrion] + arm reaction metabolite for splitting of GLUDym [sMOMENT]
   Genes: GLUD2

4. GLUDym L-Glutamate + NADP+ + H2O --> 2-Oxoglutarate + NH3 + NADPH + H+, EC 1.4.1.3
   H2O [mitochondrion] + NADP [mitochondrion] + L-Glutamate [mitochondrion] + 0.0213675 Pseudo-metabolite of protein ENSG00000148672 [sMOMENT] + 1.31192 prot_pool pseudometabolite for unmeasured proteins [autoPACMEN] => Ammonia [mitochondrion] + H [mitochondrion] + NADPH [mitochondrion] + 2-Oxoglutarate [mitochondrion] + arm reaction metabolite for splitting of GLUDym [sMOMENT]
   Genes: GLUD1